Fatty acid elongation in Carboxydothermus hydrogenoformans
Subsystem of Carboxydothermus hydrogenoformans Z-2901 (ModelSEED/ProjectNotebooks), a genome-scale metabolic model of Carboxydothermus hydrogenoformans. It holds 18 reactions and 9 genes.
The model file names no subsystems; reactions are grouped by the subsystem or pathway that their identifiers have in BiGG, VMH, KEGG or MetaCyc, so a group may be only a fragment of its pathway.

1. (S)-3-Hydroxydodecanoyl-CoA hydro-lyase, EC 4.2.1.17, 4.2.1.74
   (S)-3-Hydroxydodecanoyl-CoA <-> (2E)-Dodecenoyl-CoA + H2O  (cytosol)
   Genes: peg_2331 or peg_2119 or peg_2116

2. (S)-3-Hydroxytetradecanoyl-CoA:NAD+ oxidoreductase, EC 1.1.1.211, 1.1.1.35
   (S)-3-Hydroxytetradecanoyl-CoA + NAD <-> H+ + 3-Oxotetradecanoyl-CoA + NADH  (cytosol)
   Genes: peg_2120

3. Lauroyl-CoA:acetyl-CoA C-acyltransferase, EC 2.3.1.16
   Lauroyl-CoA + Acetyl-CoA <-> 3-Oxotetradecanoyl-CoA + CoA  (cytosol)
   Genes: peg_1751 or peg_1398 or peg_1755 or peg_2118

4. (S)-Hydroxyhexanoyl-CoA hydro-lyase, EC 4.2.1.-, 4.2.1.17, 4.2.1.74
   (S)-Hydroxyhexanoyl-CoA <-> (2E)-Hexenoyl-CoA + H2O  (cytosol)
   Genes: peg_2331 or peg_2119 or peg_2116

5. (S)-3-Hydroxyhexadecanoyl-CoA hydro-lyase, EC 4.2.1.17, 4.2.1.74
   (S)-3-Hydroxyhexadecanoyl-CoA <-> (2E)-Hexadecenoyl-CoA + H2O  (cytosol)
   Genes: peg_2331 or peg_2119 or peg_2116

6. (S)-Hydroxydecanoyl-CoA:NAD+ oxidoreductase, EC 1.1.1.211, 1.1.1.35
   (S)-Hydroxydecanoyl-CoA + NAD <-> H+ + 3-Oxodecanoyl-CoA + NADH  (cytosol)
   Genes: peg_2120

7. Octanoyl-CoA:acetyl-CoA C-acyltransferase, EC 2.3.1.16
   Acetyl-CoA + Octanoyl-CoA <-> CoA + 3-Oxodecanoyl-CoA  (cytosol)
   Genes: peg_1751 or peg_1398 or peg_1755 or peg_2118

8. Decanoyl-CoA:acetyl-CoA C-acyltransferase, EC 2.3.1.16
   Decanoyl-CoA + Acetyl-CoA <-> 3-Oxododecanoyl-CoA + CoA  (cytosol)
   Genes: peg_1751 or peg_1398 or peg_1755 or peg_2118

9. (S)-3-Hydroxydodecanoyl-CoA:NAD+ oxidoreductase, EC 1.1.1.211, 1.1.1.35
   (S)-3-Hydroxydodecanoyl-CoA + NAD <-> H+ + 3-Oxododecanoyl-CoA + NADH  (cytosol)
   Genes: peg_2120

10. (S)-3-Hydroxytetradecanoyl-CoA hydro-lyase, EC 4.2.1.17, 4.2.1.74
   (S)-3-Hydroxytetradecanoyl-CoA <-> (2E)-Tetradecenoyl-CoA + H2O  (cytosol)
   Genes: peg_2331 or peg_2119 or peg_2116

11. Hexanoyl-CoA:acetyl-CoA C-acyltransferase, EC 2.3.1.16
   Hexanoyl-CoA + Acetyl-CoA <-> 3-Oxooctanoyl-CoA + CoA  (cytosol)
   Genes: peg_1751 or peg_1398 or peg_1755 or peg_2118

12. (S)-Hydroxyoctanoyl-CoA:NAD+ oxidoreductase, EC 1.1.1.211, 1.1.1.35
   (S)-Hydroxyoctanoyl-CoA + NAD <-> 3-Oxooctanoyl-CoA + H+ + NADH  (cytosol)
   Genes: peg_2120

13. (S)-Hydroxyoctanoyl-CoA hydro-lyase, EC 4.2.1.17, 4.2.1.74
   (S)-Hydroxyoctanoyl-CoA <-> (2E)-Octenoyl-CoA + H2O  (cytosol)
   Genes: peg_2331 or peg_2119 or peg_2116

14. (S)-Hydroxydecanoyl-CoA hydro-lyase, EC 4.2.1.17, 4.2.1.74
   (S)-Hydroxydecanoyl-CoA <-> (2E)-Decenoyl-CoA + H2O  (cytosol)
   Genes: peg_2331 or peg_2119 or peg_2116

15. (S)-Hydroxyhexanoyl-CoA:NAD+ oxidoreductase, EC 1.1.1.211, 1.1.1.35
   (S)-Hydroxyhexanoyl-CoA + NAD <-> H+ + 3-Oxohexanoyl-CoA + NADH  (cytosol)
   Genes: peg_2120

16. Acetyl-CoA:acetyl-CoA C-acetyltransferase, EC 2.3.1.16, 2.3.1.9
   Butyryl-CoA + Acetyl-CoA <-> 3-Oxohexanoyl-CoA + CoA  (cytosol)
   Genes: peg_1751 or peg_1398 or peg_1327 or peg_1755 or peg_2118

17. (S)-3-Hydroxyhexadecanoyl-CoA:NAD+ oxidoreductase, EC 1.1.1.211, 1.1.1.35
   (S)-3-Hydroxyhexadecanoyl-CoA + NAD <-> H+ + 3-Oxopalmitoyl-CoA + NADH  (cytosol)
   Genes: peg_2120

18. myristoyl-CoA:acetylCoA C-myristoyltransferase, EC 2.3.1.155, 2.3.1.16
   Acetyl-CoA + Myristoyl-CoA <-> 3-Oxopalmitoyl-CoA + CoA  (cytosol)
   Genes: peg_1751 or peg_1398 or peg_1755 or peg_2118